AGORA2 Enterococcus faecium TX0133A: Vitamin B2 metabolism
Organism: Enterococcus faecium TX0133A
4 reactions and 7 genes.

1. Ferroxidase (FERO), EC 1.16.3.1
   4 Fe2+ + 4 H+ + O2 => 4 Fe3+ + 2 H2O  (cytosol)
   Genes: HMPREF9523_RS08425 or HMPREF9523_RS09580

2. GTP diphosphokinase (GTPDPK), EC 2.7.6.5
   ATP + GTP => AMP + Guanosine 3-diphosphate 5-triphosphate + H+  (cytosol)
   Genes: HMPREF9523_RS06595 or (HMPREF9523_RS03560 or WP_002321128.1 or yjbM)

3. Riboflavin Kinase (RBFK), EC 2.7.1.26
   ATP + Riboflavin => ADP + FMN + H+  (cytosol)
   Genes: 749521.3.822_17_19.peg

4. FMN Adenylyltransferase (FMNAT), EC 2.7.7.2
   ATP + FMN + H+ => FAD + Diphosphate  (cytosol)
   Genes: 749521.3.822_17_19.peg

Genes: HMPREF9523_RS08425, HMPREF9523_RS09580, 749521.3.822_17_19.peg, HMPREF9523_RS06595, HMPREF9523_RS03560, WP_002321128.1, yjbM